One subsystem of Path2Models BMID000000142076, a genome-scale metabolic model of Mycoplasma genitalium M2288: 2 reactions and 4 genes.
The model assigns no subsystems; reactions are grouped by the KEGG pathway of their KEGG reaction, so a group may be only a fragment of its pathway. Arrows are two-way because the pipeline did not curate directions.

1. Acetyl-CoA:formate C-acetyltransferase, EC 1.97.1.4, 2.3.1.54
   CoA + pyruvate ⇌ acetyl-CoA(4-) + formate  (intracellular)
   Genes: CM5_01595 or CM5_01600 or CM5_01605 or CM5_01610
   KEGG R00212

2. pyruvate:ferredoxin 2-oxidoreductase (CoA-acetylating), EC 1.2.7.-, 1.2.7.1
   H(+) + CO(2) + reduced ferredoxin + acetyl-CoA(4-) ⇌ CoA + oxidized ferredoxin + pyruvate  (intracellular)
   Genes: CM5_01595 or CM5_01600 or CM5_01605 or CM5_01610
   KEGG R01196

Genes: CM5_01595, CM5_01600, CM5_01605, CM5_01610

Subsystem: Butanoate metabolism